AGORA2 Escherichia coli M605: Purine catabolism
Organism: Escherichia coli M605
17 reactions and 26 genes.

reaction | equation | compartment | EC | gene rule | PMID
5AIZCDC: 5aizc decarboxylase | 5-amino-1-(5-phospho-D-ribosyl)imidazole-4-carboxylate + H+ → 5-amino-1-(5-phospho-D-ribosyl)imidazole + CO2 | cytosol | 4.1.1.21 | (ECIG_RS22515 and ECIG_RS22510) or ECIG_RS22515 or ECIG_RS22510 | -
5HISAH: 5-Hydroxyisourate amidohydrolase | 5-Hydroxyisourate + H2O ⇌ 5-Hydroxy-2-oxo-4-ureido-2,5-dihydro-1H-imidazole-5-carboxylate + H+ | cytosol | - | ECIG_RS19705 or WP_000126519.1 | -
ADA: Adenosine Deaminase | Adenosine + H2O + H+ → Inosine + Ammonium | cytosol | 3.5.4.4 | ECIG_RS16435 or WP_000567530.1 | -
PUNP5: Purine-Nucleoside Phosphorylase (Inosine) | Inosine + phosphate ⇌ Hypoxanthine + alpha-D-Ribose 1-phosphate | cytosol | 2.4.2.1, 2.4.2.15 | ECIG_RS25360 or ECIG_RS12085 or (WP_000283876.1 or WP_000224879.1) | -
PUNP6: Purine-Nucleoside Phosphorylase (Deoxyinosine) | Deoxyinosine + phosphate ⇌ 2-Deoxy-D-ribose 1-phosphate + Hypoxanthine | cytosol | 2.4.2.1, 2.4.2.4 | ECIG_RS25360 or ECIG_RS12085 or (WP_000224879.1 or WP_000283876.1) | -
PUNP2: Purine-Nucleoside Phosphorylase (Deoxyadenosine) | 2-deoxyadenosine + phosphate ⇌ 2-Deoxy-D-ribose 1-phosphate + Adenine | cytosol | 2.4.2.1 | ECIG_RS25360 or ECIG_RS12085 or (WP_000283876.1 or WP_000224879.1) | -
PUNP4: Purine-Nucleoside Phosphorylase (Deoxyguanosine) | Deoxyguanosine + phosphate ⇌ 2-Deoxy-D-ribose 1-phosphate + Guanine | cytosol | 2.4.2.1, 2.4.2.4 | ECIG_RS25360 or ECIG_RS12085 or (WP_000283876.1 or WP_000224879.1) | -
GUAD: Guanine Deaminase | Guanine + H2O + H+ → Ammonium + Xanthine | cytosol | 3.5.4.3 | (WP_001295158.1 or ECIG_RS09475) or (WP_000567530.1 or ECIG_RS16435) | -
XPPTr: Xanthine phosphoribosyltransferase, reversible | Diphosphate + Xanthosine 5-phosphate ⇌ 5-Phospho-alpha-D-ribose 1-diphosphate + Xanthine | cytosol | 2.4.2.22, 2.4.2.8 | ECIG_RS24550 or ECIG_RS23720 or WP_001291991.1 | -
r0502: Xanthine:NAD+ Oxidoreductase | H2O + NAD+ + Xanthine → H+ + NADH + Urate | cytosol | 1.17.1.4 | ECIG_RS09555 and ECIG_RS09550 and ECIG_RS09560 | -
PUNP3: Purine-Nucleoside Phosphorylase (Guanosine) | Guanosine + phosphate ⇌ Guanine + alpha-D-Ribose 1-phosphate | cytosol | 2.4.2.1, 2.4.2.15 | ECIG_RS25360 or ECIG_RS12085 or (WP_000283876.1 or WP_000224879.1) | -
PNSDOPRT: Purine nucleoside:orthophosphate ribosyltransferase | Nebularine + phosphate ⇌ Purine + alpha-D-Ribose 1-phosphate | cytosol | - | WP_000283876.1 or WP_000224879.1 | -
ADNUC: adenosine hydrolase | Adenosine + H2O → Adenine + D-ribose | cytosol | 3.2.2.8 | ECIG_RS13265 or ECIG_RS25115 | -
ALLTN: allantoinase | Allantoin + H2O → allantoate + H+ | cytosol | 3.5.2.5 | ECIG_RS22565 | -
NTD11: 5-Nucleotidase (IMP) | H2O + IMP → Inosine + phosphate | cytosol | 3.1.3.5, 3.1.3.99 | ECIG_RS22720 or ECIG_RS03990 | -
URDGLYCD: ureidoglycolate dehydrogenase | NAD+ + (-)-Ureidoglycolate → H+ + NADH + Oxalureate | cytosol | 1.1.1.154 | (ECIG_RS22540 or WP_000703882.1 or WP_000214531.1) or (WP_000214531.1 or WP_000703882.1 or ECIG_RS22540) | -
URDGLYCR: (S)-urdglyc[c]:nad[c]P+ oxidoreductase | NADP+ + (-)-Ureidoglycolate ⇌ H+ + NADPH + Oxalureate | cytosol | 1.1.1.154 | (WP_000703882.1 or WP_000214531.1 or ECIG_RS22540) or (WP_000214531.1 or WP_000703882.1 or ECIG_RS22540) | -